Pathway: Metabolic pathways - Acinetobacter tandoii (part 3 of 8)
KEGG pathway atn01100
Organism: Acinetobacter tandoii (Prokaryotes > Bacteria > other Gammaproteobacteria > Acinetobacter)
Projected from a reference pathway through KEGG orthologs, so not all of it need apply to this organism.

## Tryptophan biosynthesis, chorismate => tryptophan (module M00023, complete in this genome)
5) Indoleglycerol phosphate <=> L-Tryptophan. L-Serine + Indoleglycerol phosphate <=> L-Tryptophan + D-Glyceraldehyde 3-phosphate + H2O (R02722, EC 4.2.1.20). Catalysed by tryptophan synthase alpha chain: FM020_13190; tryptophan synthase beta chain: trpB (FM020_07560), trpB (FM020_13220).

## Glyoxylate cycle (module M00012, complete in this genome)
1) Acetyl-CoA + Oxaloacetate <=> Citrate. Reaction R00351 (gltA, prpC), as in step 1 of module M00009.
2) Citrate <=> cis-Aconitate. Reaction R01325 (acnA, FM020_07115), as in step 2 of module M00009.
3) cis-Aconitate <=> Isocitrate. Reaction R01900 (acnA, FM020_07115), as in step 2 of module M00009.
4) Isocitrate <=> Glyoxylate. Isocitrate <=> Succinate + Glyoxylate (R00479, EC 4.1.3.1). Catalysed by isocitrate/methylisocitrate lyase: FM020_04440.
5) Acetyl-CoA + Glyoxylate <=> (S)-Malate. (S)-Malate + CoA <=> Acetyl-CoA + H2O + Glyoxylate (R00472, EC 2.3.3.9). Catalysed by malate synthase: FM020_05740, FM020_09195.
6) (S)-Malate <=> Oxaloacetate. Reaction R00342 (FM020_01365), as in step 10 of module M00009.

## Threonine biosynthesis, aspartate => homoserine => threonine (module M00018, complete in this genome)
1) L-Aspartate <=> 4-Phospho-L-aspartate. Reaction R00480 (FM020_05500), as in step 1 of module M00016.
2) 4-Phospho-L-aspartate <=> L-Aspartate 4-semialdehyde. Reaction R02291 (asd), as in step 2 of module M00016.
3) L-Aspartate 4-semialdehyde <=> L-Homoserine. L-Homoserine + NAD+ <=> L-Aspartate 4-semialdehyde + NADH + H+ (R01773, EC 1.1.1.3). Catalysed by homoserine dehydrogenase: FM020_14860. Alternatively: L-Homoserine + NADP+ <=> L-Aspartate 4-semialdehyde + NADPH + H+ (R01775, EC 1.1.1.3). Catalysed by homoserine dehydrogenase: FM020_14860.
4) L-Homoserine <=> O-Phospho-L-homoserine. ATP + L-Homoserine <=> ADP + O-Phospho-L-homoserine (R01771, EC 2.7.1.39). Catalysed by phosphoserine / homoserine phosphotransferase: thrH (FM020_12685); homoserine kinase type II: FM020_00300.
5) O-Phospho-L-homoserine <=> L-Threonine. O-Phospho-L-homoserine + H2O <=> L-Threonine + Orthophosphate (R01466, EC 4.2.3.1). Catalysed by threonine synthase: FM020_14865.

## Pyrimidine deoxyribonucleotide biosynthesis, UDP => dTTP (module M00938, complete in this genome)
1) UDP <=> dUDP. Reaction R02018 (FM020_12345, FM020_12355), as in step 7 of module M00053.
2) dUDP <=> dUTP. Reaction R02331 (FM020_01645), as in step 8 of module M00053.
3) dUTP <=> dUMP. dUTP + H2O <=> dUMP + Diphosphate (R02100, EC 3.6.1.23). Catalysed by dUTP diphosphatase: FM020_02595.
4) dUMP <=> dTMP. dUMP + 5,10-Methylenetetrahydrofolate <=> Dihydrofolate + dTMP (R02101, EC 2.1.1.45). Catalysed by thymidylate synthase: thyA (FM020_13605).
5) dTMP <=> dTDP. ATP + dTMP <=> ADP + dTDP (R02094, EC 2.7.4.9). Catalysed by dTMP kinase: FM020_04650.
6) dTDP <=> dTTP. ATP + dTDP <=> ADP + dTTP (R02093, EC 2.7.4.6). Catalysed by nucleoside-diphosphate kinase: FM020_01645.

## Ornithine biosynthesis, glutamate => ornithine (module M00028, complete in this genome)
1) L-Glutamate <=> N-Acetyl-L-glutamate. Acetyl-CoA + L-Glutamate <=> CoA + N-Acetyl-L-glutamate (R00259, EC 2.3.1.1). Catalysed by glutamate N-acetyltransferase / amino-acid N-acetyltransferase: argJ (FM020_13145); amino-acid N-acetyltransferase: FM020_15715.
2) N-Acetyl-L-glutamate <=> N-Acetyl-L-glutamate 5-phosphate. ATP + N-Acetyl-L-glutamate <=> ADP + N-Acetyl-L-glutamate 5-phosphate (R02649, EC 2.7.2.8). Catalysed by acetylglutamate kinase: argB (FM020_02605).
3) N-Acetyl-L-glutamate 5-phosphate <=> N-Acetyl-L-glutamate 5-semialdehyde. N-Acetyl-L-glutamate 5-semialdehyde + Orthophosphate + NADP+ <=> N-Acetyl-L-glutamate 5-phosphate + NADPH + H+ (R03443, EC 1.2.1.38). Catalysed by N-acetyl-gamma-glutamyl-phosphate reductase: FM020_08665.
4) N-Acetyl-L-glutamate 5-semialdehyde <=> N-Acetylornithine. N-Acetylornithine + 2-Oxoglutarate <=> N-Acetyl-L-glutamate 5-semialdehyde + L-Glutamate (R02283, EC 2.6.1.11). Catalysed by acetylornithine/N-succinyldiaminopimelate aminotransferase: FM020_04950.
5) N-Acetylornithine <=> L-Ornithine. N-Acetylornithine + L-Glutamate <=> L-Ornithine + N-Acetyl-L-glutamate (R02282, EC 2.3.1.35). Catalysed by glutamate N-acetyltransferase / amino-acid N-acetyltransferase: argJ.

## Guanine ribonucleotide biosynthesis, IMP => GDP,GTP (module M00050, complete in this genome)
1) IMP <=> Xanthosine 5'-phosphate. IMP + NAD+ + H2O <=> Xanthosine 5'-phosphate + NADH + H+ (R01130, EC 1.1.1.205). Catalysed by IMP dehydrogenase: guaB (FM020_16630).
2) Xanthosine 5'-phosphate <=> GMP. ATP + Xanthosine 5'-phosphate + Ammonia <=> AMP + Diphosphate + GMP (R01230, EC 6.3.5.2). Catalysed by GMP synthase (glutamine-hydrolysing): FM020_09490, guaA (FM020_15330). Alternatively: ATP + Xanthosine 5'-phosphate + L-Glutamine + H2O <=> AMP + Diphosphate + GMP + L-Glutamate (R01231, EC 6.3.5.2). Catalysed by GMP synthase (glutamine-hydrolysing): FM020_09490, guaA.
3) GMP <=> GDP. ATP + GMP <=> ADP + GDP (R00332, EC 2.7.4.8). Catalysed by guanylate kinase: FM020_00645.
4) GDP <=> GTP. ATP + GDP <=> ADP + GTP (R00330, EC 2.7.4.6). Catalysed by nucleoside-diphosphate kinase: FM020_01645.

## Pyrimidine ribonucleotide biosynthesis, UMP => UDP/UTP,CDP/CTP (module M00052, complete in this genome)
1) UMP <=> UDP. ATP + UMP <=> ADP + UDP (R00158, EC 2.7.4.22). Catalysed by uridylate kinase: pyrH (FM020_09130).
2) UDP <=> UTP. ATP + UDP <=> ADP + UTP (R00156, EC 2.7.4.6). Catalysed by nucleoside-diphosphate kinase: FM020_01645.
3) UTP <=> CTP. ATP + UTP + Ammonia <=> ADP + Orthophosphate + CTP (R00571, EC 6.3.4.2). Catalysed by CTP synthase: FM020_08890. Alternatively: ATP + UTP + L-Glutamine + H2O <=> ADP + Orthophosphate + CTP + L-Glutamate (R00573, EC 6.3.4.2). Catalysed by CTP synthase: FM020_08890.
4) CTP <=> CDP. ATP + CDP <=> ADP + CTP (R00570, EC 2.7.4.6). Catalysed by nucleoside-diphosphate kinase: FM020_01645.

## Pantothenate biosynthesis, valine/L-aspartate => pantothenate (module M00119, complete in this genome)
1) L-Valine <=> 3-Methyl-2-oxobutanoic acid. Reaction R01214 (FM020_13400), as in step 5 of module M00019.
2) 3-Methyl-2-oxobutanoic acid <=> 2-Dehydropantoate. 5,10-Methylenetetrahydrofolate + 3-Methyl-2-oxobutanoic acid + H2O <=> Tetrahydrofolate + 2-Dehydropantoate (R01226, EC 2.1.2.11). Catalysed by 3-methyl-2-oxobutanoate hydroxymethyltransferase: panB (FM020_02065).
3) 2-Dehydropantoate <=> (R)-Pantoate. (R)-Pantoate + NADP+ <=> 2-Dehydropantoate + NADPH + H+ (R02472, EC 1.1.1.169). Catalysed by 2-dehydropantoate 2-reductase: FM020_06625.
4) New starting compound: L-Aspartate <=> beta-Alanine. L-Aspartate <=> beta-Alanine + CO2 (R00489, EC 4.1.1.11). Catalysed by aspartate 1-decarboxylase: FM020_11825.
5) (R)-Pantoate + beta-Alanine <=> Pantothenate. ATP + (R)-Pantoate + beta-Alanine <=> AMP + Diphosphate + Pantothenate (R02473, EC 6.3.2.1). Catalysed by pantoate--beta-alanine ligase: FM020_02070.

## Pentose phosphate pathway, non-oxidative phase, fructose-6P => ribose-5P (module M00007, complete in this genome)
1) D-Fructose 6-phosphate + D-Glyceraldehyde 3-phosphate <=> D-Erythrose 4-phosphate + D-Xylulose 5-phosphate (R01067, EC 2.2.1.1). Catalysed by transketolase: tkt (FM020_09500).
2) D-Erythrose 4-phosphate + D-Fructose 6-phosphate <=> Sedoheptulose 7-phosphate + D-Glyceraldehyde 3-phosphate. Sedoheptulose 7-phosphate + D-Glyceraldehyde 3-phosphate <=> D-Erythrose 4-phosphate + D-Fructose 6-phosphate (R08575, EC 2.2.1.2). Catalysed by transaldolase: tal (FM020_07210).
3) Sedoheptulose 7-phosphate + D-Glyceraldehyde 3-phosphate <=> D-Ribose 5-phosphate + D-Xylulose 5-phosphate (R01641, EC 2.2.1.1). Catalysed by transketolase: tkt.
4) D-Xylulose 5-phosphate <=> D-Ribulose 5-phosphate. D-Ribulose 5-phosphate <=> D-Xylulose 5-phosphate (R01529, EC 5.1.3.1). Catalysed by ribulose-phosphate 3-epimerase: FM020_02400.
5) D-Ribulose 5-phosphate <=> D-Ribose 5-phosphate. D-Ribose 5-phosphate <=> D-Ribulose 5-phosphate (R01056, EC 5.3.1.6). Catalysed by ribose 5-phosphate isomerase A: rpiA (FM020_08675).

## Coenzyme A biosynthesis, pantothenate => CoA (module M00120, complete in this genome)
1) Pantothenate <=> D-4'-Phosphopantothenate. ATP + Pantothenate <=> ADP + D-4'-Phosphopantothenate (R03018, EC 2.7.1.33). Catalysed by type III pantothenate kinase: FM020_12560.
2) D-4'-Phosphopantothenate <=> (R)-4'-Phosphopantothenoyl-L-cysteine. CTP + D-4'-Phosphopantothenate + L-Cysteine <=> CMP + Diphosphate + (R)-4'-Phosphopantothenoyl-L-cysteine (R04231, EC 6.3.2.5). Catalysed by phosphopantothenoylcysteine decarboxylase / phosphopantothenate---cysteine ligase: coaBC (FM020_01515).
3) (R)-4'-Phosphopantothenoyl-L-cysteine <=> Pantetheine 4'-phosphate. (R)-4'-Phosphopantothenoyl-L-cysteine <=> Pantetheine 4'-phosphate + CO2 (R03269, EC 4.1.1.36). Catalysed by phosphopantothenoylcysteine decarboxylase / phosphopantothenate---cysteine ligase: coaBC.
4) Pantetheine 4'-phosphate <=> Dephospho-CoA. ATP + Pantetheine 4'-phosphate <=> Diphosphate + Dephospho-CoA (R03035, EC 2.7.7.3). Catalysed by pantetheine-phosphate adenylyltransferase: coaD (FM020_11735).
5) Dephospho-CoA <=> CoA. ATP + Dephospho-CoA <=> ADP + CoA (R00130, EC 2.7.1.24). Catalysed by dephospho-CoA kinase: FM020_14435.

## Biotin biosynthesis, pimeloyl-ACP/CoA => biotin (module M00123, complete in this genome)
1) Pimeloyl-[acyl-carrier protein] <=> 8-Amino-7-oxononanoate. Pimeloyl-[acyl-carrier protein] + L-Alanine <=> 8-Amino-7-oxononanoate + Acyl-carrier protein + CO2 (R10124, EC 2.3.1.47). Catalysed by 8-amino-7-oxononanoate synthase: FM020_12500.
2) New starting compound: Pimeloyl-CoA <=> 8-Amino-7-oxononanoate. Pimeloyl-CoA + L-Alanine <=> 8-Amino-7-oxononanoate + CoA + CO2 (R03210, EC 2.3.1.47). Catalysed by 8-amino-7-oxononanoate synthase: FM020_12500.
3) 8-Amino-7-oxononanoate <=> 7,8-Diaminononanoate. S-Adenosyl-L-methionine + 8-Amino-7-oxononanoate <=> S-Adenosyl-4-methylthio-2-oxobutanoate + 7,8-Diaminononanoate (R03231, EC 2.6.1.62). Catalysed by adenosylmethionine---8-amino-7-oxononanoate aminotransferase: bioA (FM020_12505).
4) 7,8-Diaminononanoate <=> Dethiobiotin. ATP + 7,8-Diaminononanoate + CO2 <=> ADP + Orthophosphate + Dethiobiotin (R03182, EC 6.3.3.3). Catalysed by dethiobiotin synthetase: bioD (FM020_12490).
5) Dethiobiotin <=> Biotin. Dethiobiotin + Sulfur donor + 2 S-Adenosyl-L-methionine + 2 e- + 2 H+ <=> Biotin + 2 L-Methionine + 2 5'-Deoxyadenosine (R01078, EC 2.8.1.6). Catalysed by biotin synthase: bioB (FM020_05620), bioB (FM020_08020).

## Arginine succinyltransferase pathway, arginine => glutamate (module M00879, complete in this genome)
1) L-Arginine <=> N2-Succinyl-L-arginine. Succinyl-CoA + L-Arginine <=> CoA + N2-Succinyl-L-arginine (R00832, EC 2.3.1.109). Catalysed by arginine N-succinyltransferase: astA (FM020_08225), astA (FM020_15410).
2) N2-Succinyl-L-arginine <=> N2-Succinyl-L-ornithine. N2-Succinyl-L-arginine + 2 H2O <=> N2-Succinyl-L-ornithine + CO2 + 2 Ammonia (R04189, EC 3.5.3.23). Catalysed by succinylarginine dihydrolase: astB (FM020_15400).
3) N2-Succinyl-L-ornithine <=> N-Succinyl-L-glutamate 5-semialdehyde. N2-Succinyl-L-ornithine + 2-Oxoglutarate <=> N-Succinyl-L-glutamate 5-semialdehyde + L-Glutamate (R04217, EC 2.6.1.81). Catalysed by succinylornithine aminotransferase: FM020_08220, astC (FM020_15415).
4) N-Succinyl-L-glutamate 5-semialdehyde <=> N-Succinyl-L-glutamate. N-Succinyl-L-glutamate 5-semialdehyde + NAD+ + H2O <=> N-Succinyl-L-glutamate + NADH + H+ (R05049, EC 1.2.1.71). Catalysed by succinylglutamic semialdehyde dehydrogenase: astD (FM020_08230), astD (FM020_15405).
5) N-Succinyl-L-glutamate <=> L-Glutamate. N-Succinyl-L-glutamate + H2O <=> L-Glutamate + Succinate (R00411, EC 3.5.1.96). Catalysed by succinylglutamate desuccinylase: astE (FM020_15395).

## Adenine ribonucleotide biosynthesis, IMP => ADP,ATP (module M00049, complete in this genome)
1) IMP <=> N6-(1,2-Dicarboxyethyl)-AMP. GTP + IMP + L-Aspartate <=> GDP + Orthophosphate + N6-(1,2-Dicarboxyethyl)-AMP (R01135, EC 6.3.4.4). Catalysed by adenylosuccinate synthase: FM020_05545.
2) N6-(1,2-Dicarboxyethyl)-AMP <=> AMP. N6-(1,2-Dicarboxyethyl)-AMP <=> Fumarate + AMP (R01083, EC 4.3.2.2). Catalysed by adenylosuccinate lyase: purB.
3) AMP <=> ADP. ATP + AMP <=> 2 ADP (R00127, EC 2.7.4.3). Catalysed by adenylate kinase: FM020_11490.
4) ADP <=> ATP. ATP + NDP <=> ADP + Nucleoside triphosphate (R00331, EC 2.7.4.6). Catalysed by nucleoside-diphosphate kinase: FM020_01645.

## CMP-KDO biosynthesis, ribulose-5P => CMP-KDO (module M00063, complete in this genome)
1) D-Ribulose 5-phosphate <=> D-Arabinose 5-phosphate. D-Arabinose 5-phosphate <=> D-Ribulose 5-phosphate (R01530, EC 5.3.1.13). Catalysed by arabinose-5-phosphate isomerase: FM020_06010.
2) D-Arabinose 5-phosphate <=> 3-Deoxy-D-manno-octulosonate 8-phosphate. 3-Deoxy-D-manno-octulosonate 8-phosphate + Orthophosphate <=> Phosphoenolpyruvate + D-Arabinose 5-phosphate + H2O (R03254, EC 2.5.1.55). Catalysed by 2-dehydro-3-deoxyphosphooctonate aldolase (KDO 8-P synthase): FM020_08885.
3) 3-Deoxy-D-manno-octulosonate 8-phosphate <=> 3-Deoxy-D-manno-octulosonate. 3-Deoxy-D-manno-octulosonate 8-phosphate + H2O <=> 3-Deoxy-D-manno-octulosonate + Orthophosphate (R03350, EC 3.1.3.45). Catalysed by 3-deoxy-D-manno-octulosonate 8-phosphate phosphatase (KDO 8-P phosphatase): FM020_06015.
4) 3-Deoxy-D-manno-octulosonate <=> CMP-3-deoxy-D-manno-octulosonate. CTP + 3-Deoxy-D-manno-octulosonate <=> Diphosphate + CMP-3-deoxy-D-manno-octulosonate (R03351, EC 2.7.7.38). Catalysed by 3-deoxy-manno-octulosonate cytidylyltransferase (CMP-KDO synthetase): kdsB (FM020_09310).

## Histidine degradation, histidine => N-formiminoglutamate => glutamate (module M00045, complete in this genome)
1) L-Histidine <=> Urocanate. L-Histidine <=> Urocanate + Ammonia (R01168, EC 4.3.1.3). Catalysed by histidine ammonia-lyase: hutH (FM020_03935).
2) Urocanate <=> 4-Imidazolone-5-propanoate. 4-Imidazolone-5-propanoate <=> Urocanate + H2O (R02914, EC 4.2.1.49). Catalysed by urocanate hydratase: hutU (FM020_03930).
3) 4-Imidazolone-5-propanoate <=> N-Formimino-L-glutamate. 4-Imidazolone-5-propanoate + H2O <=> N-Formimino-L-glutamate (R02288, EC 3.5.2.7). Catalysed by imidazolonepropionase: FM020_03945.
4) N-Formimino-L-glutamate <=> N-Formyl-L-glutamate. Reaction R02286. No gene is listed for this step.
5) N-Formyl-L-glutamate <=> L-Glutamate. Reaction R00525. No gene is listed for this step.
  Alternative to steps 4-5: N-Formimino-L-glutamate <=> L-Glutamate. N-Formimino-L-glutamate + H2O <=> L-Glutamate + Formamide (R02285, EC 3.5.3.8). Catalysed by formiminoglutamase: hutG (FM020_03950).

## Catechol ortho-cleavage, catechol => 3-oxoadipate (module M00568, complete in this genome)
1) Catechol <=> cis,cis-Muconate. Catechol + Oxygen <=> cis,cis-Muconate (R00817, EC 1.13.11.1). Catalysed by catechol 1,2-dioxygenase: catA (FM020_06700), catA (FM020_08945).
2) cis,cis-Muconate <=> (S)-5-Oxo-2,5-dihydrofuran-2-acetate (R06989, EC 5.5.1.1). Catalysed by muconate cycloisomerase: FM020_06710.
3) (S)-5-Oxo-2,5-dihydrofuran-2-acetate <=> 2-Oxo-2,3-dihydrofuran-5-acetate (R06990, EC 5.3.3.4). Catalysed by muconolactone D-isomerase: catC (FM020_06705), catC (FM020_08940).
4) 2-Oxo-2,3-dihydrofuran-5-acetate <=> 3-Oxoadipate. 2-Oxo-2,3-dihydrofuran-5-acetate + H2O <=> 3-Oxoadipate (R02991, EC 3.1.1.24). Catalysed by 3-oxoadipate enol-lactonase: pcaD (FM020_06680), pcaD (FM020_08990), pcaD (FM020_09755).

## Leucine biosynthesis, 2-oxoisovalerate => 2-oxoisocaproate (module M00432, complete in this genome)
1) 3-Methyl-2-oxobutanoic acid + Acetyl-CoA <=> alpha-Isopropylmalate. alpha-Isopropylmalate + CoA <=> Acetyl-CoA + 3-Methyl-2-oxobutanoic acid + H2O (R01213, EC 2.3.3.13). Catalysed by 2-isopropylmalate synthase: leuA (FM020_13525).
2) alpha-Isopropylmalate => (2R,3S)-3-Isopropylmalate. alpha-Isopropylmalate <=> 2-Isopropylmaleate + H2O (R03968, EC 4.2.1.33). Catalysed by 3-isopropylmalate/(R)-2-methylmalate dehydratase large subunit: leuC (FM020_13825); 3-isopropylmalate/(R)-2-methylmalate dehydratase small subunit: leuD (FM020_13820). Then: (2R,3S)-3-Isopropylmalate <=> 2-Isopropylmaleate + H2O (R04001, EC 4.2.1.33). Catalysed by 3-isopropylmalate/(R)-2-methylmalate dehydratase large subunit: leuC; 3-isopropylmalate/(R)-2-methylmalate dehydratase small subunit: leuD.
3) (2R,3S)-3-Isopropylmalate <=> 4-Methyl-2-oxopentanoate. (2R,3S)-3-Isopropylmalate + NAD+ <=> (2S)-2-Isopropyl-3-oxosuccinate + NADH + H+ (R04426, EC 1.1.1.85). Catalysed by 3-isopropylmalate dehydrogenase: leuB (FM020_13810). Then: 4-Methyl-2-oxopentanoate + CO2 <=> (2S)-2-Isopropyl-3-oxosuccinate (R01652). Non-enzymatic.

## dTDP-L-Rha biosynthesis, Glc-1P => dTDP-L-Rha (module M00793, complete in this genome)
1) D-Glucose 1-phosphate <=> dTDP-glucose. dTTP + D-Glucose 1-phosphate <=> Diphosphate + dTDP-glucose (R02328, EC 2.7.7.24). Catalysed by glucose-1-phosphate thymidylyltransferase: rfbA (FM020_13365).
2) dTDP-glucose <=> dTDP-4-oxo-6-deoxy-D-glucose. dTDP-glucose <=> dTDP-4-oxo-6-deoxy-D-glucose + H2O (R06513, EC 4.2.1.46). Catalysed by dTDP-glucose 4,6-dehydratase: rfbB (FM020_13375).
3) dTDP-4-oxo-6-deoxy-D-glucose <=> dTDP-4-dehydro-beta-L-rhamnose (R06514, EC 5.1.3.13). Catalysed by dTDP-4-dehydrorhamnose 3,5-epimerase: rfbC (FM020_13360).
4) dTDP-4-dehydro-beta-L-rhamnose <=> dTDP-L-rhamnose. dTDP-L-rhamnose + NADP+ <=> dTDP-4-dehydro-beta-L-rhamnose + NADPH + H+ (R02777, EC 1.1.1.133). Catalysed by dTDP-4-dehydrorhamnose reductase: rfbD (FM020_13370).

## Lipoic acid biosynthesis, plants and bacteria, octanoyl-ACP => dihydrolipoyl-E2/H (module M00881, complete in this genome)
1) Octanoyl-[acp] <=> [Lipoyl-carrier protein E2]-N6-octanoyl-L-lysine. Octanoyl-[acp] + Lipoyl-carrier protein E2 <=> [Lipoyl-carrier protein E2]-N6-octanoyl-L-lysine + Acyl-carrier protein (R12427, EC 2.3.1.181). Catalysed by lipoyl(octanoyl) transferase: lipB (FM020_11900).
2) [Lipoyl-carrier protein E2]-N6-octanoyl-L-lysine <=> Enzyme N6-(dihydrolipoyl)lysine. [Lipoyl-carrier protein E2]-N6-octanoyl-L-lysine + [Fe-S] cluster scaffold protein carrying a [4Fe-4S]2+ cluster + 2 S-Adenosyl-L-methionine + 2 Reduced [2Fe-2S] ferredoxin + 8 H+ <=> Enzyme N6-(dihydrolipoyl)lysine + [Fe-S] cluster scaffold protein + 2 Hydrogen sulfide + 4 Fe2+ + 2 L-Methionine + 2 5'-Deoxyadenosine + 2 Oxidized [2Fe-2S] ferredoxin (R12423, EC 2.8.1.8). Catalysed by lipoyl synthase: lipA (FM020_05835), lipA (FM020_10900).
3) From the substrate of step 1: Octanoyl-[acp] <=> [Glycine cleavage system H]-N6-octanoyl-L-lysine. Octanoyl-[acp] + Glycine cleavage system H <=> [Glycine cleavage system H]-N6-octanoyl-L-lysine + Acyl-carrier protein (R12428, EC 2.3.1.181). Catalysed by lipoyl(octanoyl) transferase: lipB.
4) [Glycine cleavage system H]-N6-octanoyl-L-lysine <=> Dihydrolipoylprotein. [Glycine cleavage system H]-N6-octanoyl-L-lysine + [Fe-S] cluster scaffold protein carrying a [4Fe-4S]2+ cluster + 2 S-Adenosyl-L-methionine + 2 Reduced [2Fe-2S] ferredoxin + 8 H+ <=> Dihydrolipoylprotein + [Fe-S] cluster scaffold protein + 2 Hydrogen sulfide + 4 Fe2+ + 2 L-Methionine + 2 5'-Deoxyadenosine + 2 Oxidized [2Fe-2S] ferredoxin (R12424, EC 2.8.1.8). Catalysed by lipoyl synthase: lipA.

## Thiamine salvage pathway, HMP/HET => TMP (module M00899, complete in this genome)
1) 5-(2-Hydroxyethyl)-4-methylthiazole <=> 4-Methyl-5-(2-phosphooxyethyl)thiazole. ATP + 5-(2-Hydroxyethyl)-4-methylthiazole <=> ADP + 4-Methyl-5-(2-phosphooxyethyl)thiazole (R04448, EC 2.7.1.50). Catalysed by hydroxyethylthiazole kinase: thiM (FM020_07150).
2) New starting compound: 4-Amino-5-hydroxymethyl-2-methylpyrimidine <=> 4-Amino-2-methyl-5-(phosphooxymethyl)pyrimidine. ATP + 4-Amino-5-hydroxymethyl-2-methylpyrimidine <=> ADP + 4-Amino-2-methyl-5-(phosphooxymethyl)pyrimidine (R03471, EC 2.7.1.49). Catalysed by hydroxymethylpyrimidine/phosphomethylpyrimidine kinase: FM020_02435.
3) 4-Amino-2-methyl-5-(phosphooxymethyl)pyrimidine <=> 4-Amino-5-hydroxymethyl-2-methylpyrimidine diphosphate. ATP + 4-Amino-2-methyl-5-(phosphooxymethyl)pyrimidine <=> ADP + 4-Amino-5-hydroxymethyl-2-methylpyrimidine diphosphate (R04509, EC 2.7.4.7). Catalysed by hydroxymethylpyrimidine/phosphomethylpyrimidine kinase: FM020_02435.
4) 4-Amino-5-hydroxymethyl-2-methylpyrimidine diphosphate + 4-Methyl-5-(2-phosphooxyethyl)thiazole <=> Thiamin monophosphate. 4-Amino-5-hydroxymethyl-2-methylpyrimidine diphosphate + 4-Methyl-5-(2-phosphooxyethyl)thiazole <=> Diphosphate + Thiamin monophosphate (R03223, EC 2.5.1.3). Catalysed by thiamine-phosphate pyrophosphorylase: FM020_10680.

## UDP-MurNAc biosynthesis, anhMurNAc => UDP-MurNAc (module M00996, complete in this genome)
1) 1,6-Anhydro-N-acetyl-beta-muramate <=> N-Acetylmuramic acid 6-phosphate. ATP + 1,6-Anhydro-N-acetyl-beta-muramate + H2O <=> ADP + N-Acetylmuramic acid 6-phosphate (R12755, EC 2.7.1.170). Catalysed by anhydro-N-acetylmuramic acid kinase: FM020_16065.
2) N-Acetylmuramic acid 6-phosphate <=> N-Acetylmuramate. N-Acetylmuramic acid 6-phosphate + H2O <=> N-Acetylmuramate + Orthophosphate (R11785, EC 3.1.3.105). Catalysed by N-acetyl-D-muramate 6-phosphate phosphatase: FM020_15695.
3) N-Acetylmuramate <=> N-Acetylmuramic acid alpha-1-phosphate. N-Acetylmuramate + ATP <=> N-Acetylmuramic acid alpha-1-phosphate + ADP (R11024, EC 2.7.1.221). Catalysed by N-acetylmuramate 1-kinase: FM020_09355.
4) N-Acetylmuramic acid alpha-1-phosphate <=> UDP-N-acetylmuramate. N-Acetylmuramic acid alpha-1-phosphate + UTP <=> UDP-N-acetylmuramate + Diphosphate (R11025, EC 2.7.7.99). Catalysed by N-acetyl-alpha-D-muramate 1-phosphate uridylyltransferase: FM020_09350.

## Serine biosynthesis, glycerate-3P => serine (module M00020, complete in this genome)
1) 3-Phospho-D-glycerate <=> 3-Phosphonooxypyruvate. 3-Phospho-D-glycerate + NAD+ <=> 3-Phosphonooxypyruvate + NADH + H+ (R01513, EC 1.1.1.95). Catalysed by D-3-phosphoglycerate dehydrogenase / 2-oxoglutarate reductase: serA (FM020_00750).
2) 3-Phosphonooxypyruvate <=> O-Phospho-L-serine. O-Phospho-L-serine + 2-Oxoglutarate <=> 3-Phosphonooxypyruvate + L-Glutamate (R04173, EC 2.6.1.52). Catalysed by phosphoserine aminotransferase: serC (FM020_11130).
3) O-Phospho-L-serine <=> L-Serine. O-Phospho-L-serine + H2O <=> L-Serine + Orthophosphate (R00582, EC 3.1.3.3). Catalysed by phosphoserine phosphatase: serB (FM020_16330); phosphoserine / homoserine phosphotransferase: thrH.

## Phenylalanine biosynthesis, chorismate => phenylpyruvate => phenylalanine (module M00024, complete in this genome)
1) Chorismate <=> Prephenate (R01715, EC 5.4.99.5). Catalysed by chorismate mutase / prephenate dehydratase: pheA (FM020_10455).
2) Prephenate <=> Phenylpyruvate. Prephenate <=> Phenylpyruvate + H2O + CO2 (R01373, EC 4.2.1.51). Catalysed by chorismate mutase / prephenate dehydratase: pheA.
3) Phenylpyruvate <=> L-Phenylalanine. L-Phenylalanine + 2-Oxoglutarate <=> Phenylpyruvate + L-Glutamate (R00694, EC 2.6.1.1, 2.6.1.57, 2.6.1.9). Catalysed by aspartate aminotransferase: FM020_04740; histidinol-phosphate aminotransferase: FM020_02315; aromatic-amino-acid transaminase: FM020_01820.

## Tyrosine biosynthesis, chorismate => arogenate => tyrosine (module M00040, complete in this genome)
1) Chorismate <=> Prephenate. Reaction R01715 (pheA), as in step 1 of module M00024.
2) Prephenate <=> L-Arogenate. Oxaloacetate + L-Arogenate <=> L-Aspartate + Prephenate (R01731, EC 2.6.1.57). Catalysed by aromatic-amino-acid transaminase: FM020_01820.
3) L-Arogenate <=> L-Tyrosine. L-Arogenate + NAD+ <=> L-Tyrosine + CO2 + NADH + H+ (R00732, EC 1.3.1.43). Catalysed by cyclohexadieny/prephenate dehydrogenase / 3-phosphoshikimate 1-carboxyvinyltransferase: FM020_10450.

## Proline biosynthesis, glutamate => proline (module M00015, complete in this genome)
1) L-Glutamate <=> L-Glutamyl 5-phosphate. ATP + L-Glutamate <=> ADP + L-Glutamyl 5-phosphate (R00239, EC 2.7.2.11). Catalysed by glutamate 5-kinase: FM020_04800.
2) L-Glutamyl 5-phosphate <=> L-Glutamate 5-semialdehyde. L-Glutamate 5-semialdehyde + Orthophosphate + NADP+ <=> L-Glutamyl 5-phosphate + NADPH + H+ (R03313, EC 1.2.1.41). Catalysed by glutamate-5-semialdehyde dehydrogenase: FM020_13445.
3) L-Glutamate 5-semialdehyde <=> (S)-1-Pyrroline-5-carboxylate. L-Glutamate 5-semialdehyde <=> (S)-1-Pyrroline-5-carboxylate + H2O (R03314). Non-enzymatic.
4) (S)-1-Pyrroline-5-carboxylate <=> L-Proline. L-Proline + NADP+ <=> (S)-1-Pyrroline-5-carboxylate + NADPH + H+ (R01251, EC 1.5.1.2). Catalysed by pyrroline-5-carboxylate reductase: FM020_02195.

## Betaine biosynthesis, choline => betaine (module M00555, complete in this genome)
1) Choline <=> Betaine aldehyde. Choline + Acceptor <=> Betaine aldehyde + Reduced acceptor (R01025, EC 1.1.99.1). Catalysed by choline dehydrogenase: betA (FM020_10020).
2) Betaine aldehyde <=> Betaine. Betaine aldehyde + NAD+ + H2O <=> Betaine + NADH + 2 H+ (R02565, EC 1.2.1.8). Catalysed by betaine-aldehyde dehydrogenase: FM020_03905, betB (FM020_10015), FM020_10140. Alternatively: Betaine aldehyde + NADP+ + H2O <=> Betaine + NADPH + 2 H+ (R02566, EC 1.2.1.8). Catalysed by betaine-aldehyde dehydrogenase: FM020_03905, betB, FM020_10140.

## Phosphatidylethanolamine (PE) biosynthesis, PA => PS => PE (module M00093, complete in this genome)
1) Phosphatidate <=> CDP-diacylglycerol. CTP + Phosphatidate <=> Diphosphate + CDP-diacylglycerol (R01799, EC 2.7.7.41). Catalysed by phosphatidate cytidylyltransferase: FM020_08615, FM020_09115.
2) CDP-diacylglycerol <=> Phosphatidylserine. CDP-diacylglycerol + L-Serine <=> CMP + Phosphatidylserine (R01800, EC 2.7.8.8). Catalysed by CDP-diacylglycerol---serine O-phosphatidyltransferase: pssA (FM020_01395).
3) Phosphatidylserine <=> Phosphatidylethanolamine. Phosphatidylserine <=> Phosphatidylethanolamine + CO2 (R02055, EC 4.1.1.65). Catalysed by phosphatidylserine decarboxylase: psd (FM020_16360).

## Arginine biosynthesis, ornithine => arginine (module M00844, complete in this genome)
1) Carbamoyl phosphate + L-Ornithine <=> L-Citrulline. Carbamoyl phosphate + L-Ornithine <=> Orthophosphate + L-Citrulline (R01398, EC 2.1.3.3). Catalysed by ornithine carbamoyltransferase: argF (FM020_08635).
2) L-Citrulline + L-Aspartate <=> N-(L-Arginino)succinate. ATP + L-Citrulline + L-Aspartate <=> AMP + Diphosphate + N-(L-Arginino)succinate (R01954, EC 6.3.4.5). Catalysed by argininosuccinate synthase: argG (FM020_03850).
3) N-(L-Arginino)succinate <=> L-Arginine + Fumarate. N-(L-Arginino)succinate <=> Fumarate + L-Arginine (R01086, EC 4.3.2.1). Catalysed by argininosuccinate lyase: argH (FM020_14775).

## Cysteine biosynthesis, serine => cysteine (module M00021, complete in this genome)
1) L-Serine <=> O-Acetyl-L-serine. L-Serine + Acetyl-CoA <=> O-Acetyl-L-serine + CoA (R00586, EC 2.3.1.30). Catalysed by serine O-acetyltransferase: cysE (FM020_09955).
2) O-Acetyl-L-serine + Hydrogen sulfide <=> L-Cysteine. O-Acetyl-L-serine + Hydrogen sulfide <=> L-Cysteine + Acetate (R00897, EC 2.5.1.47). Catalysed by cysteine synthase: cysK (FM020_07980).

## Glutathione biosynthesis, glutamate => glutathione (module M00118, complete in this genome)
1) L-Glutamate <=> gamma-L-Glutamyl-L-cysteine. ATP + L-Glutamate + L-Cysteine <=> ADP + Orthophosphate + gamma-L-Glutamyl-L-cysteine (R00894, EC 6.3.2.2). Catalysed by glutamate---cysteine ligase: FM020_16410.
2) gamma-L-Glutamyl-L-cysteine <=> Glutathione. ATP + gamma-L-Glutamyl-L-cysteine + Glycine <=> ADP + Orthophosphate + Glutathione (R00497, EC 6.3.2.3). Catalysed by glutathione synthase: gshB (FM020_16555).

## Anthranilate degradation, anthranilate => catechol (module M00637, complete in this genome)
1) Anthranilate <=> Catechol. Anthranilate + Oxygen + NADH + H+ <=> Catechol + Ammonia + CO2 + NAD+ (R00823, EC 1.14.12.1). Catalysed by anthranilate 1,2-dioxygenase (deaminating, decarboxylating) large subunit: antA (FM020_06730); anthranilate 1,2-dioxygenase (deaminating, decarboxylating) small subunit: antB (FM020_06725); anthranilate 1,2-dioxygenase reductase component: antC (FM020_06720). Alternatively: Anthranilate + Oxygen + NADPH + H+ <=> Catechol + Ammonia + CO2 + NADP+ (R00825, EC 1.14.12.1). Catalysed by anthranilate 1,2-dioxygenase (deaminating, decarboxylating) large subunit: antA; anthranilate 1,2-dioxygenase (deaminating, decarboxylating) small subunit: antB; anthranilate 1,2-dioxygenase reductase component: antC.

## Phosphate acetyltransferase-acetate kinase pathway, acetyl-CoA => acetate (module M00579, complete in this genome)
1) Acetyl-CoA <=> Acetyl phosphate. Acetyl-CoA + Orthophosphate <=> CoA + Acetyl phosphate (R00230, EC 2.3.1.8). Catalysed by phosphate acetyltransferase: FM020_13460.
2) Acetyl phosphate <=> Acetate. ATP + Acetate <=> ADP + Acetyl phosphate (R00315, EC 2.7.2.1). Catalysed by acetate kinase: FM020_13455.

## Proline degradation, proline => glutamate (module M00970, complete in this genome)
1) L-Proline <=> (S)-1-Pyrroline-5-carboxylate. L-Proline + Quinone <=> (S)-1-Pyrroline-5-carboxylate + Hydroquinone (R01253, EC 1.5.5.2). Catalysed by RHH-type transcriptional regulator, proline utilization regulon repressor / proline dehydrogenase / delta 1-pyrroline-5-carboxylate dehydrogenase: putA (FM020_07390).
2) (S)-1-Pyrroline-5-carboxylate <=> L-Glutamate 5-semialdehyde. L-Glutamate 5-semialdehyde <=> (S)-1-Pyrroline-5-carboxylate + H2O (R03314). Non-enzymatic.
3) L-Glutamate 5-semialdehyde <=> L-Glutamate. L-Glutamate 5-semialdehyde + NADP+ + H2O <=> L-Glutamate + NADPH + H+ (R13148, EC 1.2.1.88). Catalysed by RHH-type transcriptional regulator, proline utilization regulon repressor / proline dehydrogenase / delta 1-pyrroline-5-carboxylate dehydrogenase: putA.

## KDO2-lipid A biosynthesis, Raetz pathway, LpxL-LpxM type (module M00060, partly present)
1) UDP-N-acetyl-alpha-D-glucosamine <=> UDP-3-O-(3-hydroxytetradecanoyl)-N-acetylglucosamine. (3R)-3-Hydroxytetradecanoyl-[acyl-carrier protein] + UDP-N-acetyl-alpha-D-glucosamine <=> Acyl-carrier protein + UDP-3-O-(3-hydroxytetradecanoyl)-N-acetylglucosamine (R04567, EC 2.3.1.129). Catalysed by UDP-N-acetylglucosamine acyltransferase: lpxA (FM020_09080).
2) UDP-3-O-(3-hydroxytetradecanoyl)-N-acetylglucosamine <=> UDP-3-O-(3-hydroxytetradecanoyl)-D-glucosamine. UDP-3-O-(3-hydroxytetradecanoyl)-N-acetylglucosamine + H2O <=> UDP-3-O-(3-hydroxytetradecanoyl)-D-glucosamine + Acetate (R04587, EC 3.5.1.108). Catalysed by UDP-3-O-[3-hydroxymyristoyl] N-acetylglucosamine deacetylase: FM020_16590.
3) UDP-3-O-(3-hydroxytetradecanoyl)-D-glucosamine <=> UDP-2,3-bis(3-hydroxytetradecanoyl)glucosamine. UDP-3-O-(3-hydroxytetradecanoyl)-D-glucosamine + (3R)-3-Hydroxytetradecanoyl-[acyl-carrier protein] <=> UDP-2,3-bis(3-hydroxytetradecanoyl)glucosamine + Acyl-carrier protein (R04550, EC 2.3.1.191). Catalysed by UDP-3-O-[3-hydroxymyristoyl] glucosamine N-acyltransferase: lpxD (FM020_09090).
4) UDP-2,3-bis(3-hydroxytetradecanoyl)glucosamine <=> Lipid X. UDP-2,3-bis(3-hydroxytetradecanoyl)glucosamine + H2O <=> UMP + Lipid X (R04549, EC 3.6.1.54). Catalysed by UDP-2,3-diacylglucosamine hydrolase: FM020_07355.
